One subsystem of AGORA2 Finegoldia magna ATCC 53516, a genome-scale metabolic model of Finegoldia magna ATCC 53516, version 2.01: 48 reactions and 24 genes.

1. Adenylate Kinase, EC 2.7.4.3
   AMP + ATP <-> 2 ADP  (cytosol)
   Genes: 525282.5.11_17.peg
   Rhea 12976; KEGG R00127; MetaNetX MNXR95450

2. adenylate kinase (dTTP)
   AMP + dTTP <-> ADP + dTDP  (cytosol)
   Genes: 525282.5.11_17.peg

3. Adentylate Kinase (GTP), EC 2.7.4.10, 2.7.4.4
   AMP + GTP <-> ADP + GDP  (cytosol)
   Genes: 525282.5.11_17.peg
   MetaNetX MNXR95452

4. Adenylate Cyclase, EC 4.6.1.1
   ATP -> 3,5-cyclic AMP(1-) + Diphosphate  (cytosol)
   Genes: HMPREF0391_RS07250 or HMPREF0391_RS07250
   Rhea 15392; KEGG R00089; MetaNetX MNXR95444

5. ADPribose Diphosphatase, EC 3.6.1.13
   ADPribose + H2O -> AMP + 2 H+ + alpha-D-Ribose 5-phosphate  (cytosol)
   Genes: HMPREF0391_RS07920
   MetaNetX MNXR95480

6. Adenylosuccinate Synthase, EC 6.3.4.4
   L-aspartate + GTP + IMP -> N6-(1,2-Dicarboxyethyl)-AMP + GDP + 2 H+ + phosphate  (cytosol)
   Genes: 525282.5.173.peg
   Rhea 15756; KEGG R01135; MetaNetX MNXR95495

7. 3, 5-Bisphosphate Nucleotidase, EC 3.1.3.7, 3.1.3.97
   H2O + adenosine 3,5-bismonophosphate(4-) -> AMP + phosphate  (cytosol)
   Rhea 10043; KEGG R00188; MetaNetX MNXR96321

8. CTP Synthase (NH3), EC 6.3.4.2
   ATP + Ammonium + UTP -> ADP + CTP + 2 H+ + phosphate  (cytosol)
   Genes: HMPREF0391_RS08625
   Rhea 16600; KEGG R00571; MetaNetX MNXR96944

9. adenylate kinase (CTP)
   AMP + CTP <-> ADP + CDP  (cytosol)
   Genes: 525282.5.11_17.peg

10. Cytidylate Kinase (CMP), EC 2.7.4.14, 2.7.4.25
   ATP + CMP <-> ADP + CDP  (cytosol)
   Genes: HMPREF0391_RS07880
   Rhea 11603; KEGG R00512; MetaNetX MNXR97047

11. Ribonucleoside-Diphosphate Reductase (CDP), EC 1.17.4.1
   CDP + Reduced thioredoxin -> dCDP + H2O + Oxidized thioredoxin  (cytosol)
   Genes: HMPREF0391_RS01925 or HMPREF0391_RS02470
   KEGG R02024; MetaNetX MNXR104064

12. adenylate kinase (dCTP)
   AMP + dCTP <-> ADP + dCDP  (cytosol)
   Genes: 525282.5.11_17.peg

13. Cytidylate Kinase (dCMP), EC 2.7.4.13, 2.7.4.14, 2.7.4.25
   ATP + dCMP <-> ADP + dCDP  (cytosol)
   Genes: HMPREF0391_RS07880
   Rhea 25097; KEGG R01665; MetaNetX MNXR97053

14. ribonucleoside-triphosphate reductase (CTP), EC 1.17.4.2
   CTP + Reduced thioredoxin -> dCTP + H2O + Oxidized thioredoxin  (cytosol)
   Genes: HMPREF0391_RS01625
   KEGG R02022; MetaNetX MNXR104076

15. ATPcytidine 5-Phosphotransferase, EC 2.7.1.213, 2.7.1.48
   ATP + Cytidine -> ADP + CMP + H+  (cytosol)
   Genes: HMPREF0391_RS04420 or HMPREF0391_RS06685
   Rhea 24677; KEGG R00513; MetaNetX MNXR97041

16. cytidine kinase (GTP), EC 2.7.1.213, 2.7.1.48
   Cytidine + GTP -> CMP + GDP + H+  (cytosol)
   Genes: HMPREF0391_RS04420 or HMPREF0391_RS06685
   Rhea 28165; KEGG R00517; MetaNetX MNXR97042

17. ITPcytidine 5-phosphotransferase, EC 2.7.4.14
   Cytidine + ITP(3-) -> CMP + H+ + IDP(3-)  (cytosol)
   Genes: HMPREF0391_RS07880
   MetaNetX MNXR73711

18. UTPcytidine 5-phosphotransferase, EC 2.7.1.48
   Cytidine + UTP -> CMP + H+ + UDP  (cytosol)
   Genes: HMPREF0391_RS04420 or HMPREF0391_RS06685
   MetaNetX MNXR73672

19. Deoxyguanylate Kinase (dGMP:ATP), EC 2.7.4.12, 2.7.4.13, 2.7.4.8
   ATP + dGMP <-> ADP + dGDP  (cytosol)
   Genes: HMPREF0391_RS07000
   Rhea 12700; KEGG R02090; MetaNetX MNXR97320

20. adenylate kinase (dGTP)
   AMP + dGTP <-> ADP + dGDP  (cytosol)
   Genes: 525282.5.11_17.peg

21. Deoxyuridine Kinase (ATP:Deoxyuridine), EC 2.7.1.145, 2.7.1.21
   ATP + Deoxyuridine -> ADP + dUMP + H+  (cytosol)
   Genes: HMPREF0391_RS07305
   Rhea 28209; KEGG R02099; MetaNetX MNXR97817

22. Thymidylate Synthase, EC 2.1.1.45
   dUMP + 5,10-Methylenetetrahydrofolate -> 7,8-Dihydrofolate + dTMP  (cytosol)
   KEGG R02101; MetaNetX MNXR104889

23. DTMP Kinase, EC 2.7.4.12, 2.7.4.13, 2.7.4.9
   ATP + dTMP -> ADP + dTDP  (cytosol)
   Genes: HMPREF0391_RS01370
   Rhea 13520; KEGG R02094; MetaNetX MNXR97804

24. Deoxyuridine Phosphorylase, EC 2.4.2.1, 2.4.2.2, 2.4.2.3, 2.4.2.4
   Deoxyuridine + phosphate <-> 2-Deoxy-D-ribose 1-phosphate + uracil  (cytosol)
   Genes: HMPREF0391_RS03410 or HMPREF0391_RS02290
   Rhea 22827; KEGG R02484; MetaNetX MNXR97818

25. Guanosine ribohydrolase, EC 3.2.2.1
   Guanosine + H2O -> Guanine + D-ribose  (cytosol)
   Genes: HMPREF0391_RS04375
   MetaNetX MNXR69180

26. IMP Dehydrogenase, EC 1.1.1.205
   H2O + IMP + NAD+ -> H+ + NADH + Xanthosine 5-phosphate  (cytosol)
   Genes: 525282.5.359_19.peg
   Rhea 11711; KEGG R01130; MetaNetX MNXR100830

27. GMP Synthase, EC 6.3.5.2
   ATP + L-glutamine + H2O + Xanthosine 5-phosphate -> AMP + L-glutamate + GMP + 2 H+ + Diphosphate  (cytosol)
   Genes: 525282.5.344_17.peg
   Rhea 11683; KEGG R01231; MetaNetX MNXR100384

28. Guanylate Kinase (GMP:ATP), EC 2.7.4.8
   ATP + GMP <-> ADP + GDP  (cytosol)
   Genes: HMPREF0391_RS07000
   Rhea 20783; KEGG R00332; MetaNetX MNXR100144

29. guanylate kinase (GMPdATP), EC 2.7.4.8
   dATP + GMP <-> dADP + GDP  (cytosol)
   Genes: HMPREF0391_RS07000
   MetaNetX MNXR69139

30. adenylate kinase (dATP)
   AMP + dATP <-> ADP + dADP  (cytosol)
   Genes: 525282.5.11_17.peg

31. ATP:AMP Phosphotransferase Ec:2.7.4.11
   ATP + dAMP(2-) <-> ADP + dADP  (cytosol)
   Genes: HMPREF0391_RS06285
   MetaNetX MNXR68634

32. Inosine hydrolase, EC 3.2.2.8
   H2O + Inosine -> Hypoxanthine + D-ribose  (cytosol)
   Genes: HMPREF0391_RS04375
   MetaNetX MNXR69281

33. Purine-Nucleoside Phosphorylase (Adenosine), EC 2.4.2.1
   Adenosine + phosphate <-> Adenine + alpha-D-Ribose 1-phosphate  (cytosol)
   Genes: HMPREF0391_RS03410 or HMPREF0391_RS02290
   Rhea 27645; KEGG R01561; MetaNetX MNXR103343

34. Purine-Nucleoside Phosphorylase (Xanthosine), EC 2.4.2.-, 2.4.2.1
   phosphate + xanthosine <-> alpha-D-Ribose 1-phosphate + Xanthine  (cytosol)
   Genes: HMPREF0391_RS02290 or HMPREF0391_RS03410
   Rhea 27641; KEGG R02297; MetaNetX MNXR103349

35. Ribonucleoside-Diphosphate Reductase (ADP), EC 1.17.4.1
   ADP + Reduced thioredoxin -> dADP + H2O + Oxidized thioredoxin  (cytosol)
   Genes: HMPREF0391_RS01925 or HMPREF0391_RS02470
   KEGG R02017; MetaNetX MNXR104060

36. Ribonucleoside-Diphosphate Reductase (GDP), EC 1.17.4.1
   GDP + Reduced thioredoxin -> dGDP + H2O + Oxidized thioredoxin  (cytosol)
   Genes: HMPREF0391_RS01925 or HMPREF0391_RS02470
   KEGG R02019; MetaNetX MNXR104062

37. Ribonucleoside-Diphosphate Reductase (UDP), EC 1.17.4.1
   Reduced thioredoxin + UDP -> dUDP + H2O + Oxidized thioredoxin  (cytosol)
   Genes: HMPREF0391_RS01925 or HMPREF0391_RS02470
   KEGG R02018; MetaNetX MNXR104066

38. adenylate kinase (dUTP)
   AMP + dUTP <-> ADP + dUDP  (cytosol)
   Genes: 525282.5.11_17.peg

39. ribonucleoside-triphosphate reductase (ATP), EC 1.17.4.2
   ATP + Reduced thioredoxin -> dATP + H2O + Oxidized thioredoxin  (cytosol)
   Genes: HMPREF0391_RS01625
   KEGG R02014; MetaNetX MNXR104070

40. ribonucleoside-triphosphate reductase (GTP), EC 1.17.4.2
   GTP + Reduced thioredoxin -> dGTP + H2O + Oxidized thioredoxin  (cytosol)
   Genes: HMPREF0391_RS01625
   KEGG R02020; MetaNetX MNXR104073

41. Nucleoside triphosphate tripolyhydrolase, EC 3.1.5.1
   dGTP + H2O -> Deoxyguanosine + triphosphate(5-)  (cytosol)
   Genes: HMPREF0391_RS07865
   MetaNetX MNXR69563

42. adenylate kinase (Inorganic triphosphate), EC 2.7.4.3
   AMP + triphosphate(5-) <-> ADP + Diphosphate  (cytosol)
   Genes: HMPREF0391_RS06285
   MetaNetX MNXR480

43. ribonucleoside-triphosphate reductase (UTP), EC 1.17.4.2
   Reduced thioredoxin + UTP -> dUTP + H2O + Oxidized thioredoxin  (cytosol)
   Genes: HMPREF0391_RS01625
   KEGG R02023; MetaNetX MNXR104079

44. Sulfate Adenylyltransferase, EC 2.7.7.4
   ATP + H+ + sulfate -> 5-adenylyl sulfate(2-) + Diphosphate  (cytosol)
   Genes: 525282.5.100_11.peg or 525282.5.101_4.peg
   KEGG R00529; MetaNetX MNXR104240

45. Thymidine Kinase (ATP:Thymidine), EC 2.7.1.145, 2.7.1.21
   ATP + Thymidine -> ADP + dTMP + H+  (cytosol)
   Genes: HMPREF0391_RS07305
   KEGG R01567; MetaNetX MNXR104885

46. uridylate kinase (UMP), EC 2.7.4.22
   ATP + UMP -> ADP + UDP  (cytosol)
   Genes: 525282.5.862_15.peg

47. Uridine triphosphate:AMP phosphotransferase, EC 2.7.4.10
   AMP + UTP <-> ADP + UDP  (cytosol)
   Genes: 525282.5.11_17.peg
   MetaNetX MNXR73615

48. Xanthosine hydrolase, EC 3.2.2.8
   H2O + xanthosine -> D-ribose + Xanthine  (cytosol)
   Genes: HMPREF0391_RS04375
   MetaNetX MNXR70077

Genes: 525282.5.11_17.peg, HMPREF0391_RS06285, HMPREF0391_RS07250, HMPREF0391_RS07920, 525282.5.173.peg, HMPREF0391_RS08625, HMPREF0391_RS04420, HMPREF0391_RS06685, HMPREF0391_RS07880, HMPREF0391_RS07000, HMPREF0391_RS01370, HMPREF0391_RS07305, HMPREF0391_RS03410, HMPREF0391_RS02290, 525282.5.344_17.peg, HMPREF0391_RS04375, 525282.5.359_19.peg, HMPREF0391_RS07865, HMPREF0391_RS01925, HMPREF0391_RS02470, HMPREF0391_RS01625, 525282.5.100_11.peg, 525282.5.101_4.peg, 525282.5.862_15.peg

Subsystem: Nucleotide interconversion